all_models_refined (auz107/DS_Lab): Transport, Endoplasmic Reticular
Organism: Mus musculus
102 reactions and 5 genes.

- 11docrtsl c [cytosol] <=> 11docrtsl c [endoplasmic reticulum]. 11-deoxycortisol intracellular transport, no gene assigned.
- 11-Deoxycorticosterone [cytosol] <=> 11-Deoxycorticosterone [endoplasmic reticulum]. 11-deoxycorticosterone intracellular transport, no gene assigned.
- 4-Methylpentanal [cytosol] <=> 4-Methylpentanal [endoplasmic reticulum]. 4-methylpentanal transport (ER), no gene assigned.
- 5alpha-Dihydrotestosterone glucuronide [cytosol] <=> 5alpha-Dihydrotestosterone glucuronide [endoplasmic reticulum]. Glucuronidated compound transport, no gene assigned.
- 5alpha-Dihydrotestosterone [endoplasmic reticulum] <=> 5alpha-Dihydrotestosterone [cytosol]. 5 alpha dihydrotesterone intracellular transport, no gene assigned.
- 6 beta hydroxy testosterone [cytosol] <=> 6 beta hydroxy testosterone [endoplasmic reticulum]. Hydroxylated testosterone transport, no gene assigned.
- Cholesta-5,7-dien-3beta-ol [endoplasmic reticulum] <=> Cholesta-5,7-dien-3beta-ol [cytosol]. Cholesterol precursor intracellular transport, no gene assigned.
- Acetaldehyde [endoplasmic reticulum] <=> Acetaldehyde [cytosol]. Acetaldehyde reversible transport (ER), no gene assigned.
- Acetyl-CoA [cytosol] <=> Acetyl-CoA [endoplasmic reticulum]. Acetyl-coa transport, encoded by Slc33a1.
- Etiocholan-3alpha-ol-17-one 3-glucuronide [cytosol] <=> Etiocholan-3alpha-ol-17-one 3-glucuronide [endoplasmic reticulum]. Glucuronidated compound transport, no gene assigned.
- S-Adenosyl-L-homocysteine [cytosol] <=> S-Adenosyl-L-homocysteine [endoplasmic reticulum]. S-Adenosyl-L-homocysteine intracellular diffusion, no gene assigned.
- S-Adenosyl-L-methionine [cytosol] <=> S-Adenosyl-L-methionine [endoplasmic reticulum]. S-Adenosyl-L-methionine intracellular diffusion, no gene assigned.
- AMP C10H12N5O7P [cytosol] <=> AMP C10H12N5O7P [endoplasmic reticulum]. AMP transporter, endoplasmic reticulum, no gene assigned.
- Androsterone glucuronide [cytosol] <=> Androsterone glucuronide [endoplasmic reticulum]. Glucuronidated compound transport (ER), no gene assigned.
- Andrstrn c [endoplasmic reticulum] <=> Andrstrn c [cytosol]. Androsterone intracellular transport, no gene assigned.
- Arachidonic acid [cytosol] <=> Arachidonic acid [endoplasmic reticulum]. Intracellular transport, no gene assigned.
- ATP C10H12N5O13P3 [cytosol] + ADP C10H12N5O10P2 [endoplasmic reticulum] <=> ADP C10H12N5O10P2 [cytosol] + ATP C10H12N5O13P3 [endoplasmic reticulum]. ADP/ATP transporter, endoplasmic reticulum (EC 2.7.4.6), no gene assigned.
- ATP C10H12N5O13P3 [cytosol] + AMP C10H12N5O7P [endoplasmic reticulum] <=> AMP C10H12N5O7P [cytosol] + ATP C10H12N5O13P3 [endoplasmic reticulum]. AMP/ATP transporter, endoplasmic reticulum, no gene assigned.
- Asn__X__Ser/Thr [endoplasmic reticulum] <=> Asn__X__Ser/Thr [lysosome]. Asn__X__Ser_FSLASH_Thrtr, no gene assigned.
- Bilirubin beta-diglucuronide [cytosol] <=> Bilirubin beta-diglucuronide [endoplasmic reticulum]. Glucuronidated compound transport, no gene assigned.
- Bilirubin monoglucuronide [cytosol] <=> Bilirubin monoglucuronide [endoplasmic reticulum]. Glucuronidated compound transport, no gene assigned.
- Bilirubin cytosol [cytosol] <=> Bilirubin cytosol [endoplasmic reticulum]. Lipid, flip-flop intracellular transport, no gene assigned.
- Benzoate [cytosol] <=> Benzoate [endoplasmic reticulum]. Benzene transporter, endoplasmic reticulum, no gene assigned.
- Carbamoyl phosphate [cytosol] + Phosphate [cytosol] + Diphosphate [cytosol] <=> Carbamoyl phosphate [endoplasmic reticulum] + Phosphate [endoplasmic reticulum] + Diphosphate [endoplasmic reticulum]. Carbamoyl phosphate transport, endoplasmic reticulum, no gene assigned.
- Ceramide (homo sapiens) [cytosol] <=> Ceramide (homo sapiens) [endoplasmic reticulum]. Ceramide transport protein, encoded by Cert1.
- Glucocerebroside (homo sapiens) [cytosol] <=> Glucocerebroside (homo sapiens) [endoplasmic reticulum]. Ceramide transport protein, encoded by Cert1.
- Choline C5H14NO [endoplasmic reticulum] <=> Choline C5H14NO [cytosol]. Choline intracellular transport, no gene assigned.
- CO2 [cytosol] <=> CO2 [endoplasmic reticulum]. CO2 endoplasmic reticular transport via diffusion, no gene assigned.
- CoA [cytosol] <=> CoA [endoplasmic reticulum]. COA transporter, endoplasmic reticulum, no gene assigned.
- Crtsl c [cytosol] <=> Crtsl c [endoplasmic reticulum]. Cortisol intracellular transport, no gene assigned.
- Corticosterone [cytosol] <=> Corticosterone [endoplasmic reticulum]. Corticosterone intracellular transport, no gene assigned.
- Diacylglycerol (homo sapiens) [endoplasmic reticulum] => Diacylglycerol (homo sapiens) [cytosol]. Diacylglycerol ER export, no gene assigned.
- Dehydroepiandrosterone [endoplasmic reticulum] <=> Dehydroepiandrosterone [cytosol]. Dehydroepiandrosterone transport, no gene assigned.
- Hydroxylated ebastine [endoplasmic reticulum] <=> Hydroxylated ebastine [cytosol]. Xenobiotic transport, no gene assigned.
- Ebastine c [endoplasmic reticulum] <=> Ebastine c [cytosol]. Xenobiotic transport, no gene assigned.
- 17beta-estradiol 3-glucosiduronic acid [cytosol] <=> 17beta-estradiol 3-glucosiduronic acid [endoplasmic reticulum]. Glucuronidated compound transport, no gene assigned.
- Estradiol c [endoplasmic reticulum] <=> Estradiol c [cytosol]. Estradiol intracellular transport, no gene assigned.
- 16-Glucuronide-estriol [cytosol] <=> 16-Glucuronide-estriol [endoplasmic reticulum]. Glucuronidated compound transport, no gene assigned.
- Estriol c [endoplasmic reticulum] <=> Estriol c [cytosol]. Estriol intracellular transport, no gene assigned.
- Estrone 3-glucosiduronic acid [cytosol] <=> Estrone 3-glucosiduronic acid [endoplasmic reticulum]. Glucuronidated compound transport, no gene assigned.
- Estrone cytosol [endoplasmic reticulum] <=> Estrone cytosol [cytosol]. Estrone intracellular transport, no gene assigned.
- FADH2 [cytosol] => FADH2 [endoplasmic reticulum]. FADH2 transporter, endoplasmic reticulum, no gene assigned.
- FAD [endoplasmic reticulum] => FAD [cytosol]. FAD transporter, endoplasmic reticulum, no gene assigned.
- Formate [cytosol] <=> Formate [endoplasmic reticulum]. FOR transporter, endoplasmic reticulum, no gene assigned.
- D-Glucose 6-phosphate [cytosol] <=> D-Glucose 6-phosphate [endoplasmic reticulum]. Glucose 6 phosphate endoplasmic reticular transport via diffusion, encoded by Slc37a4.
- Glucosaminyl-acylphosphatidylinositol [cytosol] => Glucosaminyl-acylphosphatidylinositol [endoplasmic reticulum]. Glucosaminyl-acylphosphatidylinositol ER flippase, no gene assigned.
- D-glucurono-6,3-lactone [cytosol] <=> D-glucurono-6,3-lactone [endoplasmic reticulum]. D-glucurono-6,3-lactone transport, endoplasmic reticulum, no gene assigned.
- D-Glucuronate [cytosol] => D-Glucuronate [endoplasmic reticulum]. Glucuronate endoplasmic reticular transport, no gene assigned.
- D-Glucose [cytosol] <=> D-Glucose [endoplasmic reticulum]. Glucose transport, endoplasmic reticulum, no gene assigned.
- L-Glutamate [cytosol] <=> L-Glutamate [endoplasmic reticulum]. Intracellular transport, no gene assigned.
- Reduced glutathione [cytosol] <=> Reduced glutathione [endoplasmic reticulum]. Glutathione transport via diffusion, no gene assigned.
- L-Gulono-1,4-lactone [cytosol] => L-Gulono-1,4-lactone [endoplasmic reticulum]. Gulonolactone endoplasmic reticular transport, no gene assigned.
- guln [endoplasmic reticulum] => guln [cytosol]. L-gulonate endoplasmic reticular export, no gene assigned.
- H2O [cytosol] <=> H2O [endoplasmic reticulum]. H2O endoplasmic reticulum transport, no gene assigned.
- Hexadecanoate (n-C16:0) [endoplasmic reticulum] => Hexadecanoate (n-C16:0) [cytosol]. Palmitate ER export, no gene assigned.
- 4,17 dihydroxy estradiol [cytosol] <=> 4,17 dihydroxy estradiol [endoplasmic reticulum]. Hydroxylated estrogen derivative transport, no gene assigned.
- H+ [cytosol] <=> H+ [endoplasmic reticulum]. H transporter, endoplasmic reticulum, no gene assigned.
- Isopentenyl diphosphate [endoplasmic reticulum] <=> Isopentenyl diphosphate [cytosol]. Isopentenyl diphosphate transport (ER), no gene assigned.
- Leukotriene A4 cytosol [cytosol] <=> Leukotriene A4 cytosol [endoplasmic reticulum]. Leukotriene intracellular transport, no gene assigned.
- Leukotriene B4(1-) [cytosol] <=> Leukotriene B4(1-) [endoplasmic reticulum]. Leukotriene intracellular transport, no gene assigned.
- Leukotriene D4 ER [cytosol] <=> Leukotriene D4 ER [endoplasmic reticulum]. Leukotriene intracellular transport, no gene assigned.
- D-Mannose [endoplasmic reticulum] => D-Mannose [cytosol]. Mannose efflux from endoplasmic reticulum, no gene assigned.
- Methanol [cytosol] <=> Methanol [endoplasmic reticulum]. Methanol transporter, endoplasmic reticulum, no gene assigned.
- NADH [cytosol] => NADH [endoplasmic reticulum]. NADH transporter, endoplasmic reticulum, no gene assigned.
- NADPH [cytosol] => NADPH [endoplasmic reticulum]. NADPH transporter, endoplasmic reticulum, no gene assigned.
- NADP+ [endoplasmic reticulum] => NADP+ [cytosol]. NADP transporter, endoplasmic reticulum, no gene assigned.
- NAD+ [endoplasmic reticulum] => NAD+ [cytosol]. NAD transporter, endoplasmic reticulum, no gene assigned.
- O2 [cytosol] <=> O2 [endoplasmic reticulum]. O2  transport  endoplasmic reticulum, no gene assigned.
- Phosphatidic acid (homo sapiens) [cytosol] <=> Phosphatidic acid (homo sapiens) [endoplasmic reticulum]. Phosphatidate scramblase, no gene assigned.
- Phosphatidylcholine (homo sapiens) [cytosol] <=> Phosphatidylcholine (homo sapiens) [endoplasmic reticulum]. Phosphatidylcholine scramblase, no gene assigned.
- Phosphatidylethanolamine (homo sapiens) [cytosol] <=> Phosphatidylethanolamine (homo sapiens) [endoplasmic reticulum]. Phosphatidylethanolamine scramblase, no gene assigned.
- Phosphate [endoplasmic reticulum] <=> Phosphate [cytosol]. Phosphate transport, endoplasmic reticulum, encoded by 2544.
- Diphosphate [cytosol] <=> Diphosphate [endoplasmic reticulum]. Diphosphate transporter, endoplasmic reticulum, no gene assigned.
- Prgnlone c [cytosol] <=> Prgnlone c [endoplasmic reticulum]. Pregnenolone intracellular transport, no gene assigned.
- Prostaglandin I2 [cytosol] <=> Prostaglandin I2 [endoplasmic reticulum]. Prostaglandin I2 transport (ER), no gene assigned.
- Phosphatidylserine (homo sapiens) [cytosol] <=> Phosphatidylserine (homo sapiens) [endoplasmic reticulum]. Phosphatidylserine scramblase, no gene assigned.
- 13__cis__retnglc [endoplasmic reticulum] => 13__cis__retnglc [cytosol]. Retinoyl glucuronide efflux (13-cis) from ER, no gene assigned.
- 13__cis__retnglc [cytosol] => 13__cis__retnglc [extracellular space]. Retinoyl glucuronide efflux (13-cis), no gene assigned.
- Retinoyl glucuronide [endoplasmic reticulum] => Retinoyl glucuronide [cytosol]. Retinoyl glucuronide efflux from ER, no gene assigned.
- Retinoate [cytosol] => Retinoate [endoplasmic reticulum]. Retinoic acid transport in ER, no gene assigned.
- 13__cis__retn [cytosol] => 13__cis__retn [endoplasmic reticulum]. Retinoic acid transport in ER (13-cis), no gene assigned.
- Sphinganine 1 phosphate C18H39NO5P [cytosol] <=> Sphinganine 1 phosphate C18H39NO5P [endoplasmic reticulum]. SPH1Ptr, no gene assigned.
- Sphinganine C18H40NO2 [endoplasmic reticulum] <=> Sphinganine C18H40NO2 [cytosol]. Sphinganine intracellular transport, no gene assigned.
- Sphingosine cytosol [cytosol] <=> Sphingosine cytosol [endoplasmic reticulum]. Sphingosine intracellular transport, no gene assigned.
- Sphingosine 1-phosphate [cytosol] <=> Sphingosine 1-phosphate [endoplasmic reticulum]. Sphingosine-1-phosphate transport, no gene assigned.
- N6,N6,N6-Trimethyl-L-lysine [endoplasmic reticulum] => N6,N6,N6-Trimethyl-L-lysine [cytosol]. Trimethyl-L-lysine transport (ER to cytosol), no gene assigned.
- Testosterone 3-glucosiduronic acid [cytosol] <=> Testosterone 3-glucosiduronic acid [endoplasmic reticulum]. Glucuronidated compound transport, no gene assigned.
- Tststerone c [endoplasmic reticulum] <=> Tststerone c [cytosol]. Testosterone intracellular transport, no gene assigned.
- Thromboxane A2 [cytosol] <=> Thromboxane A2 [endoplasmic reticulum]. Thromboxane A2 intracellular transport, no gene assigned.
- 3alpha,7alpha-Dihydroxy-5beta-cholestane [cytosol] <=> 3alpha,7alpha-Dihydroxy-5beta-cholestane [endoplasmic reticulum]. Lipid, flip-flop intracellular transport, no gene assigned.
- 7alpha-Hydroxycholest-4-en-3-one [cytosol] <=> 7alpha-Hydroxycholest-4-en-3-one [endoplasmic reticulum]. Lipid, flip-flop intracellular transport, no gene assigned.
- 7alpha,12alpha-Dihydroxycholest-4-en-3-one [cytosol] <=> 7alpha,12alpha-Dihydroxycholest-4-en-3-one [endoplasmic reticulum]. Lipid, flip-flop intracellular transport, no gene assigned.
- 7alpha,12alpha-Dihydroxycholest-4-en-3-one [mitochondrion] <=> 7alpha,12alpha-Dihydroxycholest-4-en-3-one [endoplasmic reticulum]. Lipid, flip-flop intracellular transport, no gene assigned.
- 7-alpha,24(S)-Dihydroxycholesterol [endoplasmic reticulum] <=> 7-alpha,24(S)-Dihydroxycholesterol [cytosol]. 24 trihydroxy cholesterol transport, no gene assigned.
- 7-alpha,25-Dihydroxycholesterol [endoplasmic reticulum] <=> 7-alpha,25-Dihydroxycholesterol [cytosol]. 25 trihydroxy cholesterol transport, no gene assigned.
- 7-alpha,27-Dihydroxycholesterol [endoplasmic reticulum] <=> 7-alpha,27-Dihydroxycholesterol [cytosol]. 27 trihydroxy cholesterol transport, no gene assigned.
- 3alpha,7alpha,12alpha-Trihydroxy-5beta-cholestane [cytosol] <=> 3alpha,7alpha,12alpha-Trihydroxy-5beta-cholestane [endoplasmic reticulum]. Lipid, flip-flop intracellular transport, no gene assigned.
- UMP C9H11N2O9P [cytosol] + UDP-D-glucuronate [endoplasmic reticulum] <=> UDP-D-glucuronate [cytosol] + UMP C9H11N2O9P [endoplasmic reticulum]. UDPGlcA endoplasmic reticulum transport via UMP antiport, encoded by Slc35d1.
- UDPglucose [cytosol] + UMP C9H11N2O9P [endoplasmic reticulum] <=> UMP C9H11N2O9P [cytosol] + UDPglucose [endoplasmic reticulum]. UDP-Glc endoplasmic reticulum transport via CMP antiport, no gene assigned.
- UDP-D-xylose [cytosol] + UMP C9H11N2O9P [endoplasmic reticulum] <=> UMP C9H11N2O9P [cytosol] + UDP-D-xylose [endoplasmic reticulum]. UDP-Xyl endoplasmic reticular transport via CMP antiport, no gene assigned.
- UDP-N-acetyl-D-galactosamine [cytosol] + UMP C9H11N2O9P [endoplasmic reticulum] <=> UMP C9H11N2O9P [cytosol] + UDP-N-acetyl-D-galactosamine [endoplasmic reticulum]. UDP-GalNAc endoplasmic reticulum transport via CMP antiport, encoded by Slc35d1.
- UMP C9H11N2O9P [cytosol] <=> UMP C9H11N2O9P [endoplasmic reticulum]. UMP transport (ER), no gene assigned.

Genes: Slc33a1, Cert1, Slc37a4, 2544, Slc35d1